Cardiolipin Biosynthesis CL(18:0/20:4(5Z,8Z,11Z,14Z)/20:4(5Z,8Z,11Z,14Z)/18:2(9Z,12Z)) (SMP0069723, PW070737)

Organism: Mus musculus
Category: Metabolic

Description
Cardiolipin (CL) is an important component of the inner mitochondrial membrane where it constitutes about 20% of the total lipid composition. It is essential for the optimal function of numerous enzymes that are involved in mitochondrial energy metabolism (Wikipedia). Cardiolipin biosynthesis occurs mainly in the mitochondria, but there also exists an alternative synthesis route for CDP-diacylglycerol that takes place in the endoplasmic reticulum. This second route may supplement this pathway. All membrane-localized enzymes are coloured dark green in the image. First, dihydroxyacetone phosphate (or glycerone phosphate) from glycolysis is used by the cytosolic enzyme glycerol-3-phosphate dehydrogenase [NAD(+)] to synthesize sn-glycerol 3-phosphate. Second, the mitochondrial outer membrane enzyme glycerol-3-phosphate acyltransferase esterifies an acyl-group to the sn-1 position of sn-glycerol 3-phosphate to form 1-acyl-sn-glycerol 3-phosphate (lysophosphatidic acid or LPA). Third, the enzyme 1-acyl-sn-glycerol-3-phosphate acyltransferase converts LPA into phosphatidic acid (PA or 1,2-diacyl-sn-glycerol 3-phosphate) by esterifying an acyl-group to the sn-2 position of the glycerol backbone. PA is then transferred to the inner mitochondrial membrane to continue cardiolipin synthesis. Fourth, magnesium-dependent phosphatidate cytidylyltransferase catalyzes the conversion of PA into CDP-diacylglycerol. Fifth, CDP-diacylglycerol--glycerol-3-phosphate 3-phosphatidyltransferase synthesizes phosphatidylglycerophosphate (PGP). Sixth, phosphatidylglycerophosphatase and protein-tyrosine phosphatase dephosphorylates PGP to form phosphatidylglycerol (PG). Last, cardiolipin synthase catalyzes the synthesis of cardiolipin by transferring a phosphatidyl group from a second CDP-diacylglycerol to PG. It requires a divalent metal cation cofactor.

Reactions
1. NADH + Dihydroxyacetone phosphate + Hydrogen Ion => NAD + Glycerol 3-phosphate; catalysed by Glycerol-3-phosphate dehydrogenase [NAD(+)], cytoplasmic (Gpd1)
2. Stearoyl-CoA + Glycerol 3-phosphate => Coenzyme A + LPA(18:0/0:0); catalysed by Glycerol-3-phosphate acyltransferase 1, mitochondrial (Gpam)
3. LPA(18:0/0:0) + Arachidonyl-CoA => Coenzyme A + PA(18:0/20:4(5Z,8Z,11Z,14Z)); catalysed by 1-acyl-sn-glycerol-3-phosphate acyltransferase epsilon (Agpat5)
4. Transport: PA(18:0/20:4(5Z,8Z,11Z,14Z)) [Mitochondrial Outer Membrane] => PA(18:0/20:4(5Z,8Z,11Z,14Z)) [Mitochondrial Inner Membrane]
5. Cytidine triphosphate + PA(18:0/20:4(5Z,8Z,11Z,14Z)) => CDP-DG(18:0/20:4(5Z,8Z,11Z,14Z)) + Pyrophosphate; catalysed by Phosphatidate cytidylyltransferase 2 (Cds2); EC 2.7.7.41
6. CDP-DG(18:0/20:4(5Z,8Z,11Z,14Z)) + Glycerol 3-phosphate => PGP(18:0/20:4(5Z,8Z,11Z,14Z)) + Cytidine monophosphate; catalysed by CDP-diacylglycerol--glycerol-3-phosphate 3-phosphatidyltransferase, mitochondrial (Pgs1); EC 2.7.8.5
7. PGP(18:0/20:4(5Z,8Z,11Z,14Z)) + Water => PG(18:0/20:4(5Z,8Z,11Z,14Z)) + Phosphate; catalysed by Phosphatidylglycerophosphatase and protein-tyrosine phosphatase 1 (Ptpmt1)
8. CDP-DG(20:4(5Z,8Z,11Z,14Z)/18:2(9Z,12Z)) + PG(18:0/20:4(5Z,8Z,11Z,14Z)) => Cytidine monophosphate + CL(18:0/20:4(5Z,8Z,11Z,14Z)/20:4(5Z,8Z,11Z,14Z)/18:2(9Z,12Z)); catalysed by Cardiolipin synthase (CMP-forming) (Crls1)

Linked pathways
Glycolysis via Dihydroxyacetone phosphate

Proteins
Glycerol-3-phosphate acyltransferase 1, mitochondrial (Gpam, Q61586); Phosphatidylglycerophosphatase and protein-tyrosine phosphatase 1 (Ptpmt1, Q66GT5); CDP-diacylglycerol--glycerol-3-phosphate 3-phosphatidyltransferase, mitochondrial (Pgs1, Q8BHF7); Phosphatidate cytidylyltransferase 2 (Cds2, Q99L43); 1-acyl-sn-glycerol-3-phosphate acyltransferase epsilon (Agpat5, Q9D1E8); Cardiolipin synthase (CMP-forming) (Crls1, Q80ZM8); Glycerol-3-phosphate dehydrogenase [NAD(+)], cytoplasmic (Gpd1, P13707)

Metabolites
Arachidonyl-CoA; CDP-DG(18:0/20:4(5Z,8Z,11Z,14Z)); CDP-DG(20:4(5Z,8Z,11Z,14Z)/18:2(9Z,12Z)); CL(18:0/20:4(5Z,8Z,11Z,14Z)/20:4(5Z,8Z,11Z,14Z)/18:2(9Z,12Z)); Coenzyme A; Cytidine monophosphate; Cytidine triphosphate; Dihydroxyacetone phosphate; Glycerol 3-phosphate; Hydrogen Ion; LPA(18:0/0:0); NAD; NADH; PA(18:0/20:4(5Z,8Z,11Z,14Z)); PG(18:0/20:4(5Z,8Z,11Z,14Z)); PGP(18:0/20:4(5Z,8Z,11Z,14Z)); Phosphate; Pyrophosphate; Stearoyl-CoA; Water